One subsystem of AGORA2 Escherichia coli SEPT362, a genome-scale metabolic model of Escherichia coli SEPT362, version 2.01: 13 reactions and 13 genes.

reaction | equation | compartment | EC | gene rule | PMID
Erythrose 4-phosphate dehydrogenase | D-Erythrose 4-phosphate + H2O + NAD+ ⇌ 4-Phospho-D-erythronate + 2 H+ + NADH | cytosol | 1.2.1.72 | 1196033.3.1561.peg | -
Erythronate 4-phosphate (4per) dehydrogenase | 4-Phospho-D-erythronate + NAD+ ⇌ H+ + NADH + 2-Oxo-3-hydroxy-4-phosphobutanoate | cytosol | 1.1.1.290 | 1196033.3.2459_3.peg or 1196033.3.2924_4.peg | -
O-Phospho-4-hydroxy-L-threonine:2-oxoglutarate aminotransferase | L-glutamate + 2-Oxo-3-hydroxy-4-phosphobutanoate ⇌ 2-Oxoglutarate + O-Phospho-4-hydroxy-L-threonine | cytosol | 2.6.1.52 | 1196033.3.1104.peg | -
4-Hydroxy-L-threonine synthase | H2O + O-Phospho-4-hydroxy-L-threonine → 4-Hydroxy-L-threonine + phosphate | cytosol | 4.2.3.1 | A364_RS24155 | -
NAD-dependent threonine 4-phosphate dehydrogenase | NAD+ + O-Phospho-4-hydroxy-L-threonine ⇌ 2-Amino-3-oxo-4-phosphonooxybutyrate + H+ + NADH | cytosol | 1.1.1.262 | 1196033.3.190_6.peg | -
4-hydroxythreonine-4-phosphate dehydrogenase | 2-Amino-3-oxo-4-phosphonooxybutyrate + H+ → 3-Amino-2-oxopropyl phosphate + CO2 | cytosol | 1.1.1.262 | - | -
pyridoxine 5-phosphate synthase | 3-Amino-2-oxopropyl phosphate + 1-deoxy-D-xylulose 5-phosphate → 2 H2O + H+ + Pyridoxine 5-phosphate + phosphate | cytosol | 2.6.99.2 | 1196033.3.2677.peg | -
Pyridoxine 5-Phosphate Oxidase | O2 + Pyridoxine 5-phosphate → Hydrogen peroxide + Pyridoxal 5-phosphate | cytosol | 1.4.3.5 | 1196033.3.1750.peg | -
pyridoxine 5-phosphate oxidase (anaerboic | NAD+ + Pyridoxine 5-phosphate → H+ + NADH + Pyridoxal 5-phosphate | cytosol | 1.4.3.5 | - | -
Pyridoxamine Kinase | ATP + Pyridoxamine → ADP + H+ + Pyridoxamine 5-phosphate | cytosol | 2.7.1.35 | A364_RS12765 or A364_RS16585 | -
Pyridoxamine 5-Phosphate Oxidase | H2O + O2 + Pyridoxamine 5-phosphate → Hydrogen peroxide + Ammonium + Pyridoxal 5-phosphate | cytosol | 1.4.3.5 | A364_RS16575 | -
Pyridoxal Kinase | ATP + Pyridoxal → ADP + H+ + Pyridoxal 5-phosphate | cytosol | 2.7.1.35 | 1196033.3.1748_11.peg or 1196033.3.2543_11.peg | -
Pyridoxine Kinase | ATP + Pyridoxine → ADP + H+ + Pyridoxine 5-phosphate | cytosol | 2.7.1.35 | A364_RS16585 or A364_RS12765 | -

Subsystem: Vitamin B6 metabolism